blankName (saracardoso/Metabolic_Models): Pentose and glucuronate interconversions
Organism: Homo sapiens
15 reactions and 13 genes.

1. MAR04592, EC 1.1.1.21
   D-xylose + H+ + NADPH <=> NADP+ + xylitol  (cytosol)
   Genes: AKR1B1 or AKR1B10

2. MAR04591, EC 1.1.1.15
   NAD+ + xylitol => H+ + L-xylulose + NADH  (cytosol)
   Genes: PECR or MECR
   Evidence: PMID 13373783

3. MAR04590, EC 1.1.1.10
   H+ + L-xylulose + NADPH => NADP+ + xylitol  (cytosol)
   Genes: DCXR
   Evidence: PMID 28341, 4397414, 6821187

4. MAR04593, EC 1.1.1.9
   NAD+ + xylitol => D-xylulose + H+ + NADH  (cytosol)
   Genes: SORD

5. MAR04595, EC 2.7.1.17
   ADP + D-xylulose-5-phosphate + H+ <=> ATP + D-xylulose  (cytosol)
   Genes: XYLB

6. MAR08342
   H+ + L-xylulose + NADH => L-arabitol + NAD+  (cytosol) Closed in the default model.

7. MAR08353
   3-dehydro-L-gulonate + H+ <=> CO2 + L-xylulose  (cytosol)

8. MAR08341, EC 1.1.1.21, 1.1.1.2
   H+ + L-arabinose + NADPH => L-arabitol + NADP+  (cytosol)
   Genes: AKR7A2 or AKR1B1 or AKR1A1

9. MAR08344
   glucuronate + H+ + NADPH <=> L-gulonate + NADP+  (endoplasmic reticulum)
   Genes: AKR1A1

10. MAR08352
   3-dehydro-L-gulonate + H+ + NADH <=> L-gulonate + NAD+  (cytosol)
   Genes: CRYL1

11. MAR06537, EC 1.1.1.2
   glucuronate + H+ + NADPH <=> L-gulonate + NADP+  (cytosol)
   Genes: AKR1A1
   Evidence: PMID 1748675

12. MAR08726
   ATP + D-ribulose => ADP + H+ + ribulose-5-phosphate  (cytosol)
   Genes: RBKS Closed in the default model.

13. MAR08727, EC 2.4.1.117
   H2O + UDP-glucuronate => D-glucuronate 1-phosphate + 2 H+ + UMP  (cytosol)
   Genes: ALG5

14. MAR08728
   D-glucuronate 1-phosphate + H2O => glucuronate + Pi  (cytosol)

15. MAR08729, EC 4.1.1.35
   H2O + UDP-glucuronate => glucuronate + H+ + UDP  (cytosol)
   Genes: UXS1

Genes: DCXR, PECR, MECR, AKR1B1, AKR1B10, SORD, XYLB, AKR7A2, AKR1A1, CRYL1, RBKS, ALG5, UXS1